One subsystem of bin.1.permissive (franciscozorrilla/metaGEM), a genome-scale metabolic model of an organism or community that the file does not name: 46 reactions and 18 genes.
The model file names no subsystems; reactions are grouped by the subsystem or pathway that their identifiers have in BiGG, VMH, KEGG or MetaCyc, so a group may be only a fragment of its pathway.

1. S-Propane-1,2-diol facilitated transport
   (S)-Propane-1,2-diol [extracellular space] ⇌ (S)-Propane-1,2-diol [cytosol]

2. Arabinose-5-phosphate isomerase, EC 5.3.1.13
   D-Ribulose 5-phosphate ⇌ D-Arabinose 5-phosphate  (cytosol)

3. Alpha-amylase
   1,4-alpha-D-glucan → Maltohexaose  (cytosol)
   Genes: NODE_96_length_6349_cov_4_299174

4. Maltodextrin glucosidase (maltohexaose), EC 3.2.1.20
   H2O + Maltohexaose → D-Glucose + Maltopentaose  (cytosol)
   Genes: NODE_147_length_4512_cov_3_688355

5. Xylose isomerase, EC 5.3.1.5
   D-Glucose ⇌ D-Fructose  (cytosol)

6. Maltodextrin glucosidase (maltopentaose), EC 3.2.1.74
   H2O + Maltopentaose → D-Glucose + Maltotetraose  (cytosol)
   Genes: NODE_147_length_4512_cov_3_688355

7. Maltodextrin glucosidase (maltotetraose)
   H2O + Maltotetraose → D-Glucose + Maltotriose  (cytosol)
   Genes: NODE_147_length_4512_cov_3_688355

8. Maltodextrin glucosidase (maltotriose), EC 3.2.1.20
   H2O + Maltotriose → D-Glucose + Maltose  (cytosol)
   Genes: NODE_147_length_4512_cov_3_688355

9. Maltodextrin phosphorylase (maltopentaose), EC 2.4.1.1
   Maltopentaose + Phosphate ⇌ D-Glucose 1-phosphate + Maltotetraose  (cytosol)
   Genes: NODE_170_length_4019_cov_4_006811

10. Maltodextrin phosphorylase (maltohexaose), EC 2.4.1.1
   Maltohexaose + Phosphate ⇌ D-Glucose 1-phosphate + Maltopentaose  (cytosol)
   Genes: NODE_170_length_4019_cov_4_006811

11. Maltodextrin phosphorylase (maltoheptaose), EC 2.4.1.1
   Maltoheptaose + Phosphate ⇌ D-Glucose 1-phosphate + Maltohexaose  (cytosol)
   Genes: NODE_170_length_4019_cov_4_006811

12. Phosphoglucomutase, EC 5.4.2.5
   D-Glucose 1-phosphate ⇌ D-Glucose 6-phosphate  (cytosol)
   Genes: NODE_14_length_16412_cov_3_458214

13. UDPglucose--hexose-1-phosphate uridylyltransferase, EC 2.7.7.12
   Alpha-D-Galactose 1-phosphate + UDPglucose ⇌ D-Glucose 1-phosphate + UDPgalactose  (cytosol)

14. UDPglucose 4-epimerase, EC 5.1.3.2
   UDPglucose ⇌ UDPgalactose  (cytosol)
   Genes: NODE_64_length_8336_cov_3_581210

15. Arbutin 6-phosphate glucohydrolase, EC 3.2.1.86
   Arbutin 6-phosphate + H2O → D-Glucose 6-phosphate + Hydroquinone  (cytosol)

16. N-acetyl-D-mannosamine kinase, EC 2.7.1.60
   N-Acetyl-D-mannosamine + ATP → N-Acetyl-D-mannosamine 6-phosphate + ADP + H+  (cytosol)
   Genes: NODE_146_length_4524_cov_3_554934

17. N-acetylmannosamine 6-phosphate epimerase, EC 5.1.3.9
   N-Acetyl-D-mannosamine 6-phosphate ⇌ N-Acetyl-D-glucosamine 6-phosphate  (cytosol)

18. L-fucose isomerase, EC 5.3.1.3
   D Arabinose ⇌ D-Ribulose  (cytosol)
   Genes: NODE_51_length_10143_cov_5_204104

19. 6-phospho-beta-glucosidase
   H2O + 6pgg c → D-Glucose 6-phosphate + D-Glucose  (cytosol)

20. Cytidine hydrolase, EC 3.2.2.8
   Cytidine + H2O → Cytosine + D-Ribose  (cytosol)

21. Ribokinase, EC 2.7.1.15
   ATP + D-Ribose → ADP + H+ + Alpha-D-Ribose 5-phosphate  (cytosol)

22. Phosphopentomutase, EC 5.4.2, 5.4.2.2, 5.4.2.7
   Alpha-D-Ribose 1-phosphate ⇌ Alpha-D-Ribose 5-phosphate  (cytosol)
   Genes: NODE_85_length_6811_cov_3_623890

23. Fatty acid oxidation (Butanoyl-CoA )
   Butanoyl-CoA + Flavin adenine dinucleotide oxidized + H2O + Nicotinamide adenine dinucleotide → Acetoacetyl-CoA + Flavin adenine dinucleotide reduced + H+ + Nicotinamide adenine dinucleotide - reduced  (cytosol)

24. Glycerol-3-phosphate dehydrogenase (NADP), EC 1.1.1.94
   Glycerol 3-phosphate + Nicotinamide adenine dinucleotide phosphate ⇌ Dihydroxyacetone phosphate + H+ + Nicotinamide adenine dinucleotide phosphate - reduced  (cytosol)
   Genes: NODE_30_length_13726_cov_4_830225

25. Tagatose-bisphosphate aldolase, EC 4.1.2.40
   D-Tagatose 1,6-biphosphate ⇌ Dihydroxyacetone phosphate + Glyceraldehyde 3-phosphate  (cytosol)

26. Galactitol-1-phosphate dehydrogenase, EC 1.1.1.251, 1.1.1.
   Galactitol 1-phosphate + Nicotinamide adenine dinucleotide ⇌ H+ + Nicotinamide adenine dinucleotide - reduced + D-Tagatose 6-phosphate  (cytosol)

27. Phosphofructokinase, EC 2.7.1.56
   ATP + D-Tagatose 6-phosphate → ADP + H+ + D-Tagatose 1,6-biphosphate  (cytosol)
   Genes: NODE_163_length_4198_cov_3_881970

28. Glycerol dehydrogenase, EC 1.1.1.6
   Glycerol + Nicotinamide adenine dinucleotide → Dihydroxyacetone + H+ + Nicotinamide adenine dinucleotide - reduced  (cytosol)
   Genes: NODE_172_length_3988_cov_3_045767

29. Dihydroxyacetone phosphotransferase, EC 2.7.1.121
   Dihydroxyacetone + Phosphoenolpyruvate → Dihydroxyacetone phosphate + Pyruvate  (cytosol)
   Genes: NODE_32_length_13372_cov_3_315011

30. B-galactosidase, EC 3.2.1.23
   H2O + Lactose → D-Galactose + D-Glucose  (cytosol)
   Genes: NODE_209_length_2654_cov_5_839938

31. Galactokinase, EC 2.7.1.6
   ATP + D-Galactose ⇌ ADP + Alpha-D-Galactose 1-phosphate + H+  (cytosol)

32. Mannitol-1-phosphate 5-dehydrogenase, EC 1.1.1.17
   D-Mannitol 1-phosphate + Nicotinamide adenine dinucleotide ⇌ D-Fructose 6-phosphate + H+ + Nicotinamide adenine dinucleotide - reduced  (cytosol)

33. Mannose-6-phosphate isomerase, EC 5.3.1.8
   D-Mannose 6-phosphate ⇌ D-Fructose 6-phosphate  (cytosol)
   Genes: NODE_22_length_14841_cov_4_583254

34. Sorbitol-6-phosphate dehydrogenase, EC 1.1.1.140
   Nicotinamide adenine dinucleotide + D-Sorbitol 6-phosphate ⇌ D-Fructose 6-phosphate + H+ + Nicotinamide adenine dinucleotide - reduced  (cytosol)

35. Maltodextrin glucosidase (maltoheptaose), EC 3.2.1.20
   H2O + Maltoheptaose → D-Glucose + Maltohexaose  (cytosol)
   Genes: NODE_147_length_4512_cov_3_688355

36. 2-Oxobutanoate formate lyase, EC 2.3.1.54
   2-Oxobutanoate + Coenzyme A → Formate + Propanoyl-CoA  (cytosol)
   Genes: NODE_10_length_18310_cov_4_629581

37. Phosphate acetyltransferase, EC 2.3.1.8
   Phosphate + Propanoyl-CoA → Coenzyme A + Propanoyl phosphate  (cytosol)
   Genes: NODE_106_length_6046_cov_3_650976

38. Propionate kinase, EC 2.7.2.15
   ADP + Propanoyl phosphate ⇌ ATP + Propionate (n-C3:0)  (cytosol)

39. Acetate-CoA ligase (ADP-forming), EC 6.2.1.13
   ATP + Coenzyme A + Propionate (n-C3:0) → ADP + Phosphate + Propanoyl-CoA  (cytosol)

40. Phosphomannomutase, EC 5.4.2.8
   D-Mannose 1-phosphate ⇌ D-Mannose 6-phosphate  (cytosol)
   Genes: NODE_139_length_4742_cov_3_933220

41. Phosphopentomutase 2 (deoxyribose), EC 5.4.2.7
   2-Deoxy-D-ribose 1-phosphate ⇌ 2-Deoxy-D-ribose 5-phosphate  (cytosol)
   Genes: NODE_85_length_6811_cov_3_623890

42. Sucrose hydrolyzing enzyme, EC 3.2.1.48
   H2O + Sucrose → D-Fructose + D-Glucose  (cytosol)
   Genes: NODE_147_length_4512_cov_3_688355 or NODE_188_length_3157_cov_3_257898

43. Trehalose-6-phosphate hydrolase, EC 3.2.1.93
   H2O + Alpha,alpha'-Trehalose 6-phosphate → D-Glucose 6-phosphate + D-Glucose  (cytosol)
   Genes: NODE_147_length_4512_cov_3_688355

44. 4-methyl-2-oxopentaoate dehydrogenase (ferredoxin)
   4-Methyl-2-oxopentanoate + Coenzyme A + Ferredoxin (oxidized form 4:2) ⇌ CO2 + H+ + Isovaleryl-CoA + Ferredoxin (reduced form 4:2)  (cytosol)

45. 3-methyl-2-oxobutanoate dehydrogenase (ferredoxin)
   3-Methyl-2-oxobutanoate + Coenzyme A + Ferredoxin (oxidized form 4:2) ⇌ CO2 + H+ + Isobutyryl-CoA + Ferredoxin (reduced form 4:2)  (cytosol)

46. 3-methyl-2-oxopentanoate dehydrogenase (ferredoxin)
   (S)-3-Methyl-2-oxopentanoate + Coenzyme A + Ferredoxin (oxidized form 4:2) ⇌ CO2 + H+ + 2-Methylbutanoyl-CoA + Ferredoxin (reduced form 4:2)  (cytosol)

Subsystem: Alternate Carbon Metabolism